Naphthalene degradation in an organism or community that the file does not name
Subsystem of Lactobacillus_SEED_model (Devlin-Moyer/macaw), a genome-scale metabolic model of an organism or community that the file does not name. It holds 7 reactions and 7 genes.
The model file names no subsystems; reactions are grouped by the subsystem or pathway that their identifiers have in BiGG, VMH, KEGG or MetaCyc, so a group may be only a fragment of its pathway.

- H2O + NAD + 3-Methylsalicylaldehyde ⇌ NADH + 2 H+ + 3-Methylsalicylate in the cytosol_0. rxn04723 (EC 1.2.1.-), encoded by NC_004567.2_prot_YP_004889214.1_1110 or NC_004567.2_prot_YP_004890238.1_2124.
- NAD + (2-Naphthyl)methanol ⇌ NADH + H+ + 2-Naphthaldehyde in the cytosol_0. 2 naphthylmethanol NAD plus oxidoreductase (EC 1.1.1.1), encoded by NC_004567.2_prot_YP_004890618.1_2496 or NC_004567.2_prot_YP_004891130.1_2992 or NC_004567.2_prot_YP_004890476.1_2362 or NC_004567.2_prot_YP_004889483.1_1378 or NC_004567.2_prot_YP_004888365.1_272.
- H2O + NAD + 2-Naphthaldehyde ⇌ NADH + 2 H+ + 2-Naphthoic acid in the cytosol_0. rxn04737 (EC 1.2.1.-), encoded by NC_004567.2_prot_YP_004890238.1_2124 or NC_004567.2_prot_YP_004889214.1_1110.
- H2O + NAD + Salicylaldehyde ⇌ NADH + 2 H+ + SALC in the cytosol_0. salicylaldehyde:NAD+ oxidoreductase (EC 1.2.1.-, 1.2.1.65), encoded by NC_004567.2_prot_YP_004890238.1_2124 or NC_004567.2_prot_YP_004889214.1_1110.
- NAD + 1-Naphthalenemethanol ⇌ NADH + H+ + 1-Naphthaldehyde in the cytosol_0. 1 hydroxymethylnaphthalene NAD plus oxidoreductase (EC 1.1.1.1), encoded by NC_004567.2_prot_YP_004889483.1_1378 or NC_004567.2_prot_YP_004890476.1_2362 or NC_004567.2_prot_YP_004891130.1_2992 or NC_004567.2_prot_YP_004888365.1_272 or NC_004567.2_prot_YP_004890618.1_2496.
- H2O + NAD + 1-Naphthaldehyde ⇌ NADH + 2 H+ + 1-Naphthoic acid in the cytosol_0. rxn04727 (EC 1.2.1.-), encoded by NC_004567.2_prot_YP_004890238.1_2124 or NC_004567.2_prot_YP_004889214.1_1110.
- H2O + NAD + 4-Hydroxymethylsalicylaldehyde ⇌ NADH + 2 H+ + 4-Hydroxymethylsalicylate in the cytosol_0. rxn04744 (EC 1.2.1.-), encoded by NC_004567.2_prot_YP_004889214.1_1110 or NC_004567.2_prot_YP_004890238.1_2124.

Genes: NC_004567.2_prot_YP_004889214.1_1110, NC_004567.2_prot_YP_004890238.1_2124, NC_004567.2_prot_YP_004890618.1_2496, NC_004567.2_prot_YP_004891130.1_2992, NC_004567.2_prot_YP_004890476.1_2362, NC_004567.2_prot_YP_004889483.1_1378, NC_004567.2_prot_YP_004888365.1_272